One subsystem of Model Exported from COBRA Toolbox (emilpaulitz/PCM), a genome-scale metabolic model of Arabidopsis thaliana: 5 reactions and 6 genes.

- Adenosine 5-triphosphate + H+, proton + dTDP ⇌ Adenosine 5-diphosphate + dTTP in the chloroplast. ATP:dTDP phosphotransferase (EC 2.7.4.6), encoded by NDPK2 or lcl_NC_003075.7_prot_NP_001190817.1_4229 or lcl_NC_003075.7_prot_NP_192839.1_1559 or lcl_NC_003075.7_prot_NP_567690.1_4233 or lcl_NC_003076.8_prot_NP_568970.2_10125.
- Adenosine 5-triphosphate + H+, proton + dTMP → Adenosine 5-diphosphate + dTDP in the chloroplast. ATP:dTMP phosphotransferase (EC 2.7.4.12, 2.7.4.9), encoded by ZEU1. Imported from aragem model, gpr from Uniprot
- H2O, water + H+, proton + dUTP → Diphosphate, Pyrophosphate + dUMP in the chloroplast. dUTP nucleotidohydrolase (EC 3.6.1.23), encoded by unknown gene. Evidence and GPR from Uniprot or BRENDA
- Formate + Uridine triphosphate + H+, proton → H2O, water + CO2, carbon dioxide + dUTP in the chloroplast. UTP:formate 2'-oxidoreductase (EC 1.1.98.6), no gene assigned. Evidence and GPR from Uniprot or BRENDA
- H2O, water + dCTP → Ammonia + 3 H+, proton + dUTP in the chloroplast. dCTP aminohydrolase (EC 3.5.4.13), no gene assigned. Evidence and GPR from Uniprot or BRENDA

Subsystem: MetaCyc:pyrimidine deoxyribonucleotides de novo biosynthesis II